SRR9219868.asm1 (Gibbons-Lab/2021_microbiome_course_data): Riboflavin metabolism
Organism: an organism or community that the file does not name
3 reactions and 7 genes.
The model file names no subsystems; reactions are grouped by the subsystem or pathway that their identifiers have in BiGG, VMH, KEGG or MetaCyc, so a group may be only a fragment of its pathway.

1. Acid phosphatase (FMN) (ACP1_FMN), EC 3.1.3.102, 3.1.3.2
   FMN C17H19N4O9P + H2O → Phosphate + Riboflavin C17H20N4O6  (cytosol)
   Genes: k141_110_46 or k141_139_33 or k141_239_15 or k141_60_90

2. GTP cyclohydrolase II (GTPCII)
   GTP + 3 H2O → 2 5 Diamino 6 hydroxy 4 5 phosphoribosylamino pyrimidine + Formate + 2 H+ + Diphosphate  (cytosol)
   Genes: k141_264_23 or k141_64_32

3. Diaminohydroxyphosphoribosylaminopyrimidine deaminase (DHPPDA)
   2 5 Diamino 6 hydroxy 4 5 phosphoribosylamino pyrimidine + H2O + H+ → 5-Amino-6-(5'-phosphoribosylamino)uracil + Ammonium  (cytosol)
   Genes: k141_104_33

Genes: k141_110_46, k141_139_33, k141_239_15, k141_60_90, k141_104_33, k141_264_23, k141_64_32